A KEGG organism pathway
Organism: Pseudomonas psychrophila (Prokaryotes > Bacteria > other Gammaproteobacteria > Pseudomonas)
Projected from a reference pathway through KEGG orthologs, so not all of it need apply to this organism.

Reaction sequence 1:
1. Pyruvate => (S)-2-Acetolactate. (S)-2-Acetolactate + CO2 <=> 2 Pyruvate (R00226, EC 2.2.1.6). Catalysed by acetolactate synthase I/II/III large subunit: G5J76_08485, G5J76_23260; acetolactate synthase I/III small subunit: ilvN (G5J76_23255).
2. (S)-2-Acetolactate <=> 3-Hydroxy-3-methyl-2-oxobutanoic acid (R05071, EC 1.1.1.86). Catalysed by ketol-acid reductoisomerase: ilvC (G5J76_23250).
3. 3-Hydroxy-3-methyl-2-oxobutanoic acid => (R)-2,3-Dihydroxy-3-methylbutanoate. (R)-2,3-Dihydroxy-3-methylbutanoate + NADP+ <=> 3-Hydroxy-3-methyl-2-oxobutanoic acid + NADPH + H+ (R04440, EC 1.1.1.86). Catalysed by ketol-acid reductoisomerase: ilvC.
  Alternative to steps 2-3: (S)-2-Acetolactate => (R)-2,3-Dihydroxy-3-methylbutanoate. (R)-2,3-Dihydroxy-3-methylbutanoate + NADP+ <=> (S)-2-Acetolactate + NADPH + H+ (R04439, EC 1.1.1.86). Catalysed by ketol-acid reductoisomerase: ilvC.
4. (R)-2,3-Dihydroxy-3-methylbutanoate => 3-Methyl-2-oxobutanoic acid. (R)-2,3-Dihydroxy-3-methylbutanoate <=> 3-Methyl-2-oxobutanoic acid + H2O (R04441, EC 4.2.1.9). Catalysed by dihydroxy-acid dehydratase: ilvD (G5J76_04230).
5. 3-Methyl-2-oxobutanoic acid <=> L-Valine. L-Valine + 2-Oxoglutarate <=> 3-Methyl-2-oxobutanoic acid + L-Glutamate (R01214, EC 2.6.1.42). Catalysed by branched-chain amino acid aminotransferase: G5J76_01070.
6. New starting compound: 2-Oxobutanoate => (S)-2-Aceto-2-hydroxybutanoate. Pyruvate + 2-Oxobutanoate <=> (S)-2-Aceto-2-hydroxybutanoate + CO2 (R08648, EC 2.2.1.6). Catalysed by acetolactate synthase I/II/III large subunit: G5J76_08485, G5J76_23260; acetolactate synthase I/III small subunit: ilvN.
7. (S)-2-Aceto-2-hydroxybutanoate <=> (R)-3-Hydroxy-3-methyl-2-oxopentanoate (R05069, EC 1.1.1.86). Catalysed by ketol-acid reductoisomerase: ilvC.
8. (R)-3-Hydroxy-3-methyl-2-oxopentanoate => (R)-2,3-Dihydroxy-3-methylpentanoate. (R)-2,3-Dihydroxy-3-methylpentanoate + NADP+ <=> (R)-3-Hydroxy-3-methyl-2-oxopentanoate + NADPH + H+ (R05068, EC 1.1.1.86). Catalysed by ketol-acid reductoisomerase: ilvC.
9. (R)-2,3-Dihydroxy-3-methylpentanoate => (S)-3-Methyl-2-oxopentanoic acid. (R)-2,3-Dihydroxy-3-methylpentanoate <=> (S)-3-Methyl-2-oxopentanoic acid + H2O (R05070, EC 4.2.1.9). Catalysed by dihydroxy-acid dehydratase: ilvD.
10. (S)-3-Methyl-2-oxopentanoic acid <=> L-Isoleucine. L-Isoleucine + 2-Oxoglutarate <=> (S)-3-Methyl-2-oxopentanoic acid + L-Glutamate (R02199, EC 2.6.1.42). Catalysed by branched-chain amino acid aminotransferase: G5J76_01070.

Reaction sequence 2:
1. Oxaloacetate + Acetyl-CoA => Citrate. Citrate + CoA <=> Acetyl-CoA + H2O + Oxaloacetate (R00351, EC 2.3.3.1, 2.3.3.5). Catalysed by citrate synthase: gltA (G5J76_11100); 2-methylcitrate synthase: prpC (G5J76_08890).
2. Citrate => Isocitrate. Citrate <=> cis-Aconitate + H2O (R01325, EC 4.2.1.3). Catalysed by aconitate hydratase 2 / 2-methylisocitrate dehydratase: acnB (G5J76_20070); aconitate hydratase A / 2-methylisocitrate dehydratase: acnA (G5J76_11860). Then: Isocitrate <=> cis-Aconitate + H2O (R01900, EC 4.2.1.3). Catalysed by aconitate hydratase 2 / 2-methylisocitrate dehydratase: acnB; aconitate hydratase A / 2-methylisocitrate dehydratase: acnA. Alternatively: Citrate <=> Isocitrate (R01324, EC 4.2.1.3). Catalysed by aconitate hydratase 2 / 2-methylisocitrate dehydratase: acnB; aconitate hydratase A / 2-methylisocitrate dehydratase: acnA.
3. Isocitrate => 2-Oxoglutarate. Isocitrate + NADP+ <=> Oxalosuccinate + NADPH + H+ (R01899, EC 1.1.1.42). Catalysed by isocitrate dehydrogenase: G5J76_11350, icd (G5J76_11355). Then: Oxalosuccinate <=> 2-Oxoglutarate + CO2 (R00268, EC 1.1.1.42). Catalysed by isocitrate dehydrogenase: G5J76_11350, icd. Alternatively: Isocitrate + NADP+ <=> 2-Oxoglutarate + CO2 + NADPH + H+ (R00267, EC 1.1.1.42). Catalysed by isocitrate dehydrogenase: G5J76_11350, icd.

Reaction sequence 3:
1. L-Glutamate => N-Acetyl-L-glutamate. Acetyl-CoA + L-Glutamate <=> CoA + N-Acetyl-L-glutamate (R00259, EC 2.3.1.1). Catalysed by glutamate N-acetyltransferase / amino-acid N-acetyltransferase: argJ (G5J76_20390); amino-acid N-acetyltransferase: argA (G5J76_01615).
2. N-Acetyl-L-glutamate => N-Acetyl-L-glutamate 5-phosphate. ATP + N-Acetyl-L-glutamate <=> ADP + N-Acetyl-L-glutamate 5-phosphate (R02649, EC 2.7.2.8). Catalysed by acetylglutamate kinase: argB (G5J76_03730).
3. N-Acetyl-L-glutamate 5-phosphate => N-Acetyl-L-glutamate 5-semialdehyde. N-Acetyl-L-glutamate 5-semialdehyde + Orthophosphate + NADP+ <=> N-Acetyl-L-glutamate 5-phosphate + NADPH + H+ (R03443, EC 1.2.1.38). Catalysed by N-acetyl-gamma-glutamyl-phosphate reductase: G5J76_05335.
4. N-Acetyl-L-glutamate 5-semialdehyde => N-Acetylornithine. N-Acetylornithine + 2-Oxoglutarate <=> N-Acetyl-L-glutamate 5-semialdehyde + L-Glutamate (R02283, EC 2.6.1.11). Catalysed by acetylornithine/N-succinyldiaminopimelate aminotransferase: G5J76_05010.
5. N-Acetylornithine => L-Ornithine. N-Acetylornithine + H2O <=> Acetate + L-Ornithine (R00669, EC 3.5.1.16). Catalysed by acetylornithine deacetylase: argE (G5J76_01620), argE (G5J76_13720). Alternatively: N-Acetylornithine + L-Glutamate <=> L-Ornithine + N-Acetyl-L-glutamate (R02282, EC 2.3.1.35). Catalysed by glutamate N-acetyltransferase / amino-acid N-acetyltransferase: argJ.

Reaction sequence 4:
1. 3-Methyl-2-oxobutanoic acid + Acetyl-CoA => alpha-Isopropylmalate. alpha-Isopropylmalate + CoA <=> Acetyl-CoA + 3-Methyl-2-oxobutanoic acid + H2O (R01213, EC 2.3.3.13). Catalysed by 2-isopropylmalate synthase: leuA (G5J76_07485).
2. alpha-Isopropylmalate => (2R,3S)-3-Isopropylmalate. alpha-Isopropylmalate <=> 2-Isopropylmaleate + H2O (R03968, EC 4.2.1.33). Catalysed by 3-isopropylmalate/(R)-2-methylmalate dehydratase large subunit: leuC (G5J76_12795); 3-isopropylmalate/(R)-2-methylmalate dehydratase small subunit: leuD (G5J76_12800). Then: (2R,3S)-3-Isopropylmalate <=> 2-Isopropylmaleate + H2O (R04001, EC 4.2.1.33). Catalysed by 3-isopropylmalate/(R)-2-methylmalate dehydratase large subunit: leuC; 3-isopropylmalate/(R)-2-methylmalate dehydratase small subunit: leuD.
3. (2R,3S)-3-Isopropylmalate => 4-Methyl-2-oxopentanoate. (2R,3S)-3-Isopropylmalate + NAD+ <=> (2S)-2-Isopropyl-3-oxosuccinate + NADH + H+ (R04426, EC 1.1.1.85). Catalysed by 3-isopropylmalate dehydrogenase: leuB (G5J76_12810). Then: 4-Methyl-2-oxopentanoate + CO2 <=> (2S)-2-Isopropyl-3-oxosuccinate (R01652). Non-enzymatic.

Reaction sequence 5 (genes listed for only part of it):
1. Pyruvate => (R)-2-Methylmalate. Reaction R07399. No gene is listed for this step.
2. (R)-2-Methylmalate => 2-Methylmaleate. (R)-2-Methylmalate <=> 2-Methylmaleate + H2O (R03896, EC 4.2.1.35). Catalysed by 3-isopropylmalate/(R)-2-methylmalate dehydratase large subunit: leuC; 3-isopropylmalate/(R)-2-methylmalate dehydratase small subunit: leuD.
3. 2-Methylmaleate => D-erythro-3-Methylmalate. 2-Methylmaleate + H2O <=> D-erythro-3-Methylmalate (R03898, EC 4.2.1.35). Catalysed by 3-isopropylmalate/(R)-2-methylmalate dehydratase large subunit: leuC; 3-isopropylmalate/(R)-2-methylmalate dehydratase small subunit: leuD.
4. D-erythro-3-Methylmalate => 2-Oxobutanoate. 2-Oxobutanoate + CO2 + NADH + H+ <=> D-erythro-3-Methylmalate + NAD+ (R00994, EC 1.1.1.85). Catalysed by 3-isopropylmalate dehydrogenase: leuB.

Further reactions:
  L-Aspartate => 4-Phospho-L-aspartate. ATP + L-Aspartate <=> ADP + 4-Phospho-L-aspartate (R00480, EC 2.7.2.4). Catalysed by aspartate kinase: G5J76_20865.
  4-Phospho-L-aspartate => L-Aspartate 4-semialdehyde. L-Aspartate 4-semialdehyde + Orthophosphate + NADP+ <=> 4-Phospho-L-aspartate + NADPH + H+ (R02291, EC 1.2.1.11). Catalysed by aspartate-semialdehyde dehydrogenase: asd (G5J76_12815).
  2-Oxoglutarate <=> L-Glutamate. L-Alanine + 2-Oxoglutarate <=> Pyruvate + L-Glutamate (R00258, EC 2.6.1.2). Catalysed by alanine-synthesizing transaminase: G5J76_10270.
  Links 2-Oxoglutarate + L-Phenylalanine and L-Glutamate + Phenylpyruvate. L-Phenylalanine + 2-Oxoglutarate <=> Phenylpyruvate + L-Glutamate (R00694, EC 2.6.1.1). Catalysed by aspartate aminotransferase: G5J76_19070.
  Links 2-Oxoglutarate + L-Tyrosine and L-Glutamate + 3-(4-Hydroxyphenyl)pyruvate. L-Tyrosine + 2-Oxoglutarate <=> 3-(4-Hydroxyphenyl)pyruvate + L-Glutamate (R00734, EC 2.6.1.1). Catalysed by aspartate aminotransferase: G5J76_19070.
  2-Oxoglutarate => Succinyl-CoA. 2-Oxoglutarate + CoA + NAD+ <=> Succinyl-CoA + CO2 + NADH + H+ (R08549, EC 1.2.1.105). Catalysed by 2-oxoglutarate dehydrogenase E1 component: G5J76_11125; dihydrolipoyl dehydrogenase: lpdA (G5J76_11135), lpdA (G5J76_18250); 2-oxoglutarate dehydrogenase E2 component (dihydrolipoamide succinyltransferase): odhB (G5J76_11130).
  2-Oxoadipate => Glutaryl-CoA. 2-Oxoadipate + CoA + NAD+ <=> Glutaryl-CoA + CO2 + NADH + H+ (R01933, EC 1.2.1.-). Catalysed by dihydrolipoyl dehydrogenase: lpdA; 2-oxoglutarate dehydrogenase E2 component (dihydrolipoamide succinyltransferase): odhB.
  2-Oxoadipate <=> L-2-Aminoadipate. L-2-Aminoadipate + 2-Oxoglutarate <=> 2-Oxoadipate + L-Glutamate (R01939, EC 2.6.1.39). Catalysed by 2-aminoadipate transaminase: G5J76_18545.
  Pyruvate => Acetyl-CoA. Pyruvate + CoA + NAD+ <=> Acetyl-CoA + CO2 + NADH + H+ (R00209, EC 1.2.1.104). Catalysed by pyruvate dehydrogenase E1 component: aceE (G5J76_01080); dihydrolipoyl dehydrogenase: lpdA; pyruvate dehydrogenase E2 component (dihydrolipoyllysine-residue acetyltransferase): aceF (G5J76_01085).
  3-Methyl-2-oxobutanoic acid => 2-Methylpropanoyl-CoA. 3-Methyl-2-oxobutanoic acid + CoA + NAD+ <=> 2-Methylpropanoyl-CoA + CO2 + NADH + H+ (R01210, EC 1.2.1.25). Catalysed by 2-oxoisovalerate dehydrogenase E1 component subunit alpha: G5J76_18235; 2-oxoisovalerate dehydrogenase E1 component subunit beta: G5J76_18240; dihydrolipoyl dehydrogenase: lpdA; 2-oxoisovalerate dehydrogenase E2 component (dihydrolipoyl transacylase): G5J76_18245.
  2-Oxobutanoate <=> (S)-2-Aminobutanoate. (S)-2-Aminobutanoate + 2-Oxoglutarate <=> 2-Oxobutanoate + L-Glutamate (R10991, EC 2.6.1.42). Catalysed by branched-chain amino acid aminotransferase: G5J76_01070.
  (S)-3-Methyl-2-oxopentanoic acid => (S)-2-Methylbutanoyl-CoA. (S)-3-Methyl-2-oxopentanoic acid + CoA + NAD+ <=> (S)-2-Methylbutanoyl-CoA + CO2 + NADH + H+ (R03171, EC 1.2.1.25). Catalysed by 2-oxoisovalerate dehydrogenase E1 component subunit alpha: G5J76_18235; 2-oxoisovalerate dehydrogenase E1 component subunit beta: G5J76_18240; dihydrolipoyl dehydrogenase: lpdA; 2-oxoisovalerate dehydrogenase E2 component (dihydrolipoyl transacylase): G5J76_18245.
  Oxaloacetate <=> L-Aspartate. L-Aspartate + 2-Oxoglutarate <=> Oxaloacetate + L-Glutamate (R00355, EC 2.6.1.1). Catalysed by aspartate aminotransferase: G5J76_19070.
  alpha-Isopropylmalate => (2R,3S)-3-Isopropylmalate. (2R,3S)-3-Isopropylmalate <=> alpha-Isopropylmalate (R10170, EC 4.2.1.33). Catalysed by 3-isopropylmalate/(R)-2-methylmalate dehydratase large subunit: leuC; 3-isopropylmalate/(R)-2-methylmalate dehydratase small subunit: leuD.
  (2R,3S)-3-Isopropylmalate => 4-Methyl-2-oxopentanoate. (2R,3S)-3-Isopropylmalate + NAD+ <=> 4-Methyl-2-oxopentanoate + CO2 + NADH + H+ (R10052, EC 1.1.1.85). Catalysed by 3-isopropylmalate dehydrogenase: leuB.
  4-Methyl-2-oxopentanoate <=> L-Leucine. L-Leucine + 2-Oxoglutarate <=> 4-Methyl-2-oxopentanoate + L-Glutamate (R01090, EC 2.6.1.42). Catalysed by branched-chain amino acid aminotransferase: G5J76_01070.
  4-Methyl-2-oxopentanoate => 3-Methylbutanoyl-CoA. 4-Methyl-2-oxopentanoate + CoA + NAD+ <=> 3-Methylbutanoyl-CoA + CO2 + NADH + H+ (R01651, EC 1.2.1.25). Catalysed by 2-oxoisovalerate dehydrogenase E1 component subunit alpha: G5J76_18235; 2-oxoisovalerate dehydrogenase E1 component subunit beta: G5J76_18240; dihydrolipoyl dehydrogenase: lpdA; 2-oxoisovalerate dehydrogenase E2 component (dihydrolipoyl transacylase): G5J76_18245.
  L-Alanine <=> Pyruvate. L-Alanine + Glyoxylate <=> Pyruvate + Glycine (R00369, EC 2.6.1.-). Catalysed by 2-aminoadipate transaminase: G5J76_18545.
  2-(2'-Methylthio)ethylmalic acid <=> 3-(2'-Methylthio)ethylmalic acid (R08620, EC 4.2.1.170). Catalysed by 3-isopropylmalate/(R)-2-methylmalate dehydratase large subunit: leuC.
  Links 2-Oxo-5-methylthiopentanoic acid and Homomethionine. 2-Oxo-5-methylthiopentanoic acid + L-Amino acid <=> Homomethionine + 2-Oxo acid (R08622, EC 2.6.1.-). Catalysed by branched-chain amino acid aminotransferase: G5J76_01070.
  2-(3'-Methylthio)propylmalic acid <=> 3-(3'-Methylthio)propylmalic acid (R08624, EC 4.2.1.170). Catalysed by 3-isopropylmalate/(R)-2-methylmalate dehydratase large subunit: leuC.
  Links 2-Oxo-6-methylthiohexanoic acid and Dihomomethionine. 2-Oxo-6-methylthiohexanoic acid + L-Amino acid <=> Dihomomethionine + 2-Oxo acid (R08626, EC 2.6.1.-). Catalysed by branched-chain amino acid aminotransferase: G5J76_01070.
  2-(4'-Methylthio)butylmalic acid <=> 3-(4'-Methylthio)butylmalic acid (R08628, EC 4.2.1.170). Catalysed by 3-isopropylmalate/(R)-2-methylmalate dehydratase large subunit: leuC.
  2-(5'-Methylthio)pentylmalic acid <=> 3-(5'-Methylthio)pentylmalic acid (R08634, EC 4.2.1.170). Catalysed by 3-isopropylmalate/(R)-2-methylmalate dehydratase large subunit: leuC.
  2-(6'-Methylthio)hexylmalic acid <=> 3-(6'-Methylthio)hexylmalic acid (R08641, EC 4.2.1.170). Catalysed by 3-isopropylmalate/(R)-2-methylmalate dehydratase large subunit: leuC.
  2-(7'-Methylthio)heptylmalic acid <=> 3-(7'-Methylthio)heptylmalic acid (R08645, EC 4.2.1.170). Catalysed by 3-isopropylmalate/(R)-2-methylmalate dehydratase large subunit: leuC.

Name of this pathway: 2-Oxocarboxylic acid metabolism - Pseudomonas psychrophila
KEGG pathway ppsh01210
Class: Pathway map

Modules complete in this genome:
  Valine/isoleucine biosynthesis, pyruvate => valine / 2-oxobutanoate => isoleucine (M00019)
  Ornithine biosynthesis, glutamate => ornithine (M00028)
  Citrate cycle, first carbon oxidation, oxaloacetate => 2-oxoglutarate (M00010)
  Citrate cycle, second carbon oxidation, 2-oxoglutarate => oxaloacetate (M00011)
  Leucine biosynthesis, 2-oxoisovalerate => 2-oxoisocaproate (M00432)
  Pyruvate oxidation, pyruvate => acetyl-CoA (M00307)
